One subsystem of AGORA2 Escherichia coli 2866350, a genome-scale metabolic model of Escherichia coli 2866350, version 2.01: 3 reactions and 9 genes.

1. Superoxide Dismutase, EC 1.15.1.1
   2 H+ + 2 superoxide → Hydrogen peroxide + O2  (cytosol)
   Genes: EC2866350_RS22910 or (WP_000007283.1 or EC2866350_RS10745) or EC2866350_RS10695 or WP_001297064.1 or WP_001296937.1

2. hydrogen peroxide reductase (thioredoxin), EC 1.11.1.7
   Hydrogen peroxide + Reduced thioredoxin → 2 H2O + Oxidized thioredoxin  (cytosol)
   Genes: EC2866350_RS22240

3. Hydrogen-Peroxide:Hydrogen-Peroxide Oxidoreductase Ec:1.11.1.6
   2 Hydrogen peroxide → 2 H2O + O2  (cytosol)
   Genes: (EC2866350_RS11145 or EC2866350_RS23155) or (EC2866350_RS11145 or EC2866350_RS23155)

Genes: EC2866350_RS22910, WP_000007283.1, EC2866350_RS10745, EC2866350_RS10695, WP_001297064.1, WP_001296937.1, EC2866350_RS22240, EC2866350_RS11145, EC2866350_RS23155

Subsystem: ROS detoxification